AGORA2 Escherichia coli KTE182: Miscellaneous
Organism: Escherichia coli KTE182
16 reactions and 29 genes.

- ADP + beta-L-Aldose 1-phosphate <=> ADP-aldose + phosphate in the cytosol. ADP:alpha-D-aldose-1-phosphate adenylyltransferase, encoded by WP_001090361.1.
- Amide + H2O <=> R total + Ammonium in the cytosol. Amide hydrolase, encoded by WP_001298411.1 or A13A_RS24430.
- 2,3-bisphosphonato-D-glycerate(5-) + ATP + H+ <=> ADP + Cyclic 2,3-bisphospho-D-glycerate + phosphate in the cytosol. cyclic 2,3-diphosphoglycerate synthase, encoded by A13A_RS05840 or WP_001219237.1.
- L-arginine + Glyceraldehyde 3-phosphate <=> H+ + L-N2-(2-Carboxyethyl)arginine + phosphate in the cytosol. D-Glyceraldehyde 3-phosphate phosphatase, encoded by A13A_RS02885 or WP_000357259.1.
- CO2 + H2O <=> H+ + Bicarbonate in the cytosol. Carboxylic Acid Dissociation (EC 4.2.1.1), encoded by A13A_RS20510 or WP_000651599.1. MetaNetX MNXR2856.
- Peptidylproline-(Omega=0) <=> Peptidylproline-(Omega=180) in the cytosol. Peptidylproline Cis-Trans-Isomerase (EC 5.2.1.8), encoded by WP_000861334.1. Rhea 16240; KEGG R04273.
- N-Substituted-Aminoacyl-tRNA + H2O => N-Substituted-Amino-Acid + tRNA in the cytosol. Aminoacyl-tRNA Aminoacylhydrolase (EC 3.1.1.29), encoded by A13A_RS25455. Rhea 54451; KEGG R04238.
- Peptide-2-[3-Carboxy-3-(Methylammonio)Propyl]-L-Histidine + S-Adenosyl-L-homocysteine + H+ <=> Peptide-2-(3-Carboxy-3-Aminopropyl)-L-Histidine + S-Adenosyl-L-methionine in the cytosol. S-Adenosyl-L-Methionine:2- (3-Carboxy-3-Aminopropyl)-L-Histidine Methyltransferase (EC 2.1.1.98), encoded by WP_000068706.1. Rhea 36422; KEGG R04481.
- 2-Hydroxymethylnaphthalene + NAD+ <=> 2-Naphthaldehyde + H+ + NADH in the cytosol. alcohol:NAD+ oxidoreductase, encoded by WP_001538461.1 or A13A_RS12740 or WP_000135343.1 or A13A_RS21895 or WP_001058819.1 or A13A_RS14110 or WP_001350789.1 or A13A_RS00915 or A13A_RS18290 or A13A_RS16795.
- 1-Hydroxymethylnaphthalene + NAD+ <=> 1-Naphthaldehyde + H+ + NADH in the cytosol. alcohol:NAD+ oxidoreductase, encoded by WP_001350789.1 or A13A_RS18290 or A13A_RS00915 or A13A_RS16795 or A13A_RS12740 or WP_001538461.1 or A13A_RS21895 or WP_000135343.1 or A13A_RS14110 or WP_001058819.1.
- H2O + Phosphate monoester <=> H+ + alcohol + phosphate in the cytosol. Orthophosphoric-monoester phosphohydrolase (alkaline optimum), encoded by WP_000114251.1.
- NAD+ + Peptide diphthamide <=> H+ + Nicotinamide + Peptide N-(ADP-D-ribosyl)diphthamide in the cytosol. NAD+:peptide-diphthamide N-(ADP-D-ribosyl)transferase, encoded by A13A_RS21240 or WP_001540634.1.
- Primary alcohol + NAD+ <=> Aldehyde + H+ + NADH in the cytosol. primary_alcohol:NAD+ oxidoreductase, encoded by A13A_RS21895 or WP_000135343.1 or A13A_RS14110 or WP_001058819.1 or A13A_RS12740 or WP_001538461.1 or A13A_RS18290 or A13A_RS00915 or A13A_RS16795 or WP_001350789.1.
- [Acetyl-CoA carboxylase] phosphate + H2O <=> [Acetyl-CoA carboxylase] + H+ + phosphate in the cytosol. [Acetyl-CoA carboxylase] phosphate phosphohydrolase, encoded by WP_000482901.1 or WP_000140066.1.
- Hydrogen peroxide + methanol => formaldehyde + 2 H2O in the cytosol. Peroxidase (Multiple Substrates) (EC 1.11.1.21, 1.11.1.6, 1.11.1.7), encoded by (A13A_RS11735 or A13A_RS24500) or A13A_RS24500. Rhea 30694; KEGG R00602; MetaNetX MNXR103159.
- Secondary alcohol + NAD+ <=> H+ + Ketone + NADH in the cytosol. Secondary_alcohol:NAD+ oxidoreductase, encoded by WP_000135343.1 or A13A_RS21895 or WP_001058819.1 or A13A_RS14110 or WP_001538461.1 or A13A_RS12740 or A13A_RS00915 or A13A_RS18290 or A13A_RS16795 or WP_001350789.1.

Genes: WP_001090361.1, WP_001298411.1, A13A_RS24430, A13A_RS05840, WP_001219237.1, A13A_RS02885, WP_000357259.1, A13A_RS20510, WP_000651599.1, WP_000861334.1, A13A_RS25455, WP_000068706.1, WP_001538461.1, A13A_RS12740, WP_000135343.1, A13A_RS21895, WP_001058819.1, A13A_RS14110, WP_001350789.1, A13A_RS00915, A13A_RS18290, A13A_RS16795, WP_000114251.1, A13A_RS21240, WP_001540634.1, WP_000482901.1, WP_000140066.1, A13A_RS11735, A13A_RS24500